Cardiolipin Biosynthesis CL(22:5(7Z,10Z,13Z,16Z,19Z)/18:2(9Z,12Z)/18:4(6Z,9Z,12Z,15Z)/18:0) (SMP0243490)

Organism: Homo sapiens
Category: Metabolite Pathway / Metabolic

Summary:
Cardiolipin (CL) is an important component of the inner mitochondrial membrane where it constitutes about 20% of the total lipid composition. It is essential for the optimal function of numerous enzymes that are involved in mitochondrial energy metabolism (Wikipedia). Cardiolipin biosynthesis occurs mainly in the mitochondria, but there also exists an alternative synthesis route for CDP-diacylglycerol that takes place in the endoplasmic reticulum. This second route may supplement this pathway. All membrane-localized enzymes are coloured dark green in the image. First, dihydroxyacetone phosphate (or glycerone phosphate) from glycolysis is used by the cytosolic enzyme glycerol-3-phosphate dehydrogenase [NAD(+)] to synthesize sn-glycerol 3-phosphate. Second, the mitochondrial outer membrane enzyme glycerol-3-phosphate acyltransferase esterifies an acyl-group to the sn-1 position of sn-glycerol 3-phosphate to form 1-acyl-sn-glycerol 3-phosphate (lysophosphatidic acid or LPA). Third, the enzyme 1-acyl-sn-glycerol-3-phosphate acyltransferase converts LPA into phosphatidic acid (PA or 1,2-diacyl-sn-glycerol 3-phosphate) by esterifying an acyl-group to the sn-2 position of the glycerol backbone. PA is then transferred to the inner mitochondrial membrane to continue cardiolipin synthesis. Fourth, magnesium-dependent phosphatidate cytidylyltransferase catalyzes the conversion of PA into CDP-diacylglycerol. Fifth, CDP-diacylglycerol--glycerol-3-phosphate 3-phosphatidyltransferase synthesizes phosphatidylglycerophosphate (PGP). Sixth, phosphatidylglycerophosphatase and protein-tyrosine phosphatase dephosphorylates PGP to form phosphatidylglycerol (PG). Last, cardiolipin synthase catalyzes the synthesis of cardiolipin by transferring a phosphatidyl group from a second CDP-diacylglycerol to PG. It requires a divalent metal cation cofactor.

Proteins:
Glycerol-3-phosphate dehydrogenase [NAD(+)], cytoplasmic (GPD1, P21695); 1-Acyl-sn-glycerol-3-phosphate acyltransferase epsilon (AGPAT5, Q9NUQ2); Phosphatidate cytidylyltransferase 2 (CDS2, O95674); CDP-diacylglycerol--glycerol-3-phosphate 3-phosphatidyltransferase, mitochondrial (PGS1, Q32NB8); Phosphatidylglycerophosphatase and protein-tyrosine phosphatase 1 (PTPMT1, Q8WUK0); Cardiolipin synthase (CRLS1, Q9UJA2); Glycerol-3-phosphate acyltransferase

Genes in the diagram:
GPAM

Metabolites:
CDP-DG(22:5(7Z,10Z,13Z,16Z,19Z)/18:2(9Z,12Z)); Clupanodonoyl-CoA; Coenzyme A; Cytidine monophosphate; Cytidine triphosphate; Dihydroxyacetone phosphate; Glycerol 3-phosphate; Hydrogen Ion; Linoleoyl-CoA; LysoPA(22:5(7Z,10Z,13Z,16Z,19Z)/0:0); NAD; NADH; PA(22:5(7Z,10Z,13Z,16Z,19Z)/18:2(9Z,12Z)); PG(16:0/16:0); PGP(22:5(7Z,10Z,13Z,16Z,19Z)/18:2(9Z,12Z)); Phosphate; Pyrophosphate; Water

Reactions among these elements:
1. Dihydroxyacetone phosphate + NADH => Glycerol 3-phosphate + NAD; catalyst: Glycerol-3-phosphate dehydrogenase [NAD(+)], cytoplasmic (GPD1)
2. Clupanodonoyl-CoA + Glycerol 3-phosphate => Coenzyme A + LysoPA(22:5(7Z,10Z,13Z,16Z,19Z)/0:0); catalyst: Glycerol-3-phosphate acyltransferase (GPAM)
3. LysoPA(22:5(7Z,10Z,13Z,16Z,19Z)/0:0) + Linoleoyl-CoA => PA(22:5(7Z,10Z,13Z,16Z,19Z)/18:2(9Z,12Z)) + Coenzyme A; catalyst: 1-Acyl-sn-glycerol-3-phosphate acyltransferase epsilon (AGPAT5)
4. Cytidine triphosphate + PA(22:5(7Z,10Z,13Z,16Z,19Z)/18:2(9Z,12Z)) => Pyrophosphate + CDP-DG(22:5(7Z,10Z,13Z,16Z,19Z)/18:2(9Z,12Z)); catalyst: Phosphatidate cytidylyltransferase 2 (CDS2)
5. CDP-DG(22:5(7Z,10Z,13Z,16Z,19Z)/18:2(9Z,12Z)) + Glycerol 3-phosphate => PGP(22:5(7Z,10Z,13Z,16Z,19Z)/18:2(9Z,12Z)) + Cytidine monophosphate; catalyst: CDP-diacylglycerol--glycerol-3-phosphate 3-phosphatidyltransferase, mitochondrial (PGS1)

References:
PMID 16678169, PMID 21173190, PMID 22409430, PMID 18238778, PMID 16460752, PMID 24549054, PMID 7772607, PMID 14702039, PMID 17974005